Sulfur metabolism in Acinetobacter baumannii strain 470.2912
Subsystem of iCN718 strain model 470.2912, a genome-scale metabolic model of Acinetobacter baumannii strain 470.2912. It holds 6 reactions and 6 genes.

- ATP C10H12N5O13P3 + H+ + Sulfate => Adenosine 5'-phosphosulfate + Diphosphate in the cytosol. Sulfate adenylyltransferase (EC 2.7.7.4), encoded by ABAYE2790 and ABAYE2791.
- Adenosine 5'-phosphosulfate + ATP C10H12N5O13P3 => ADP C10H12N5O10P2 + H+ + 3'-Phosphoadenylyl sulfate in the cytosol. Adenylyl-sulfate kinase (EC 2.7.1.25), encoded by ABAYE2790.
- 3'-Phosphoadenylyl sulfate + Reduced thioredoxin => 2 H+ + Adenosine 3',5'-bisphosphate + Sulfite + Oxidized thioredoxin in the cytosol. Phosphoadenylyl-sulfate reductase (thioredoxin) (EC 1.8.4.8), encoded by ABAYE0709.
- H2O + Adenosine 3',5'-bisphosphate => AMP C10H12N5O7P + Phosphate in the cytosol. 3',5'-bisphosphate nucleotidase (EC 3.1.3.7, 3.1.3.97), encoded by ABAYE2037.
- 5 H+ + 3 NADPH + Sulfite => 3 H2O + Hydrogen sulfide + 3 NADP+ in the cytosol. Sulfite reductase (NADPH2) (EC 1.8.1.2), encoded by ABAYE0634 or ABAYE0682.
- 3 H2O + 3 NADP+ + Selenite => 4 H+ + 3 NADPH + Selenate in the cytosol. SULRSI, encoded by ABAYE0634.